Nitrogen metabolism in an organism or community that the file does not name
Subsystem of SRR9220747.asm1 (Gibbons-Lab/2021_microbiome_course_data), a genome-scale metabolic model of an organism or community that the file does not name. It holds 6 reactions and 4 genes.
The model file names no subsystems; reactions are grouped by the subsystem or pathway that their identifiers have in BiGG, VMH, KEGG or MetaCyc, so a group may be only a fragment of its pathway.

reaction | equation | compartment | EC | gene rule | PMID
ALLTN: Allantoinase | Allantoin + H2O -> Allantoate + H+ | cytosol | 3.5.2.5 | k141_33_337 | -
H2CO3D: Carboxylic acid dissociation | CO2 + H2O <-> Carbonic acid | cytosol | - | k141_23_46 | -
NTRIR3pp: Nitrite Reductase (Ubiquinole-8, periplasm) | 2 H+ [periplasm] + Nitrite [periplasm] + 3 Ubiquinol-8 [cytosol] -> 2 H2O [periplasm] + Ammonium [periplasm] + 3 Ubiquinone-8 [cytosol] | several | - | - | -
UGLYCH: Ureidoglycolate hydrolase | H2O + 2 H+ + (-)-Ureidoglycolate -> CO2 + Glyoxylate + 2 Ammonium | cytosol | 3.5.1.116, 3.5.3.19 | - | -
GDH1: Glutamate dehydrogenase (NAD) | L-Glutamate + H2O + NAD+ <-> 2-Oxoglutarate + 2 H+ + NADH + Ammonia | cytosol | 1.4.1.2, 1.4.1.3, 1.4.1.4 | k141_23_40 | -
GLMS_syn: L-glutamate ferredoxin oxidoreductase | 2-Oxoglutarate + 2 Reduced ferredoxin + L-Glutamine + 2 H+ -> 2 Oxidized ferredoxin + 2 L-Glutamate | cytosol | 1.4.7.1 | k141_33_325 | -

Genes: k141_33_337, k141_23_40, k141_33_325, k141_23_46